# Alanine, aspartate and glutamate metabolism - Salinarchaeum sp. IM2453
KEGG pathway saim00250
Organism: Salinarchaeum sp. IM2453 (Prokaryotes > Archaea > Methanobacteriota > Salinarchaeum)
Derived from the reference map by orthology, which does not show that the pathway is active here.
Class: Metabolism > Amino acid metabolism

Reactions:
* Succinate semialdehyde => Succinate. Succinate semialdehyde + NAD+ + H2O <=> Succinate + NADH + H+ (R00713, EC 1.2.1.16). Catalysed by succinate-semialdehyde dehydrogenase / glutarate-semialdehyde dehydrogenase: K0C01_03510, K0C01_05825.
* Succinate semialdehyde => Succinate. Succinate semialdehyde + NADP+ + H2O <=> Succinate + NADPH + H+ (R00714, EC 1.2.1.16, 1.2.1.79). Catalysed by succinate-semialdehyde dehydrogenase / glutarate-semialdehyde dehydrogenase: K0C01_03510, K0C01_05825.
* L-Glutamate <=> Ammonia + 2-Oxoglutarate. L-Glutamate + NAD+ + H2O <=> 2-Oxoglutarate + Ammonia + NADH + H+ (R00243, EC 1.4.1.3). Catalysed by glutamate dehydrogenase (NAD(P)+): K0C01_01160, K0C01_11700.
* L-Glutamate <=> Ammonia + 2-Oxoglutarate. L-Glutamate + NADP+ + H2O <=> 2-Oxoglutarate + Ammonia + NADPH + H+ (R00248, EC 1.4.1.3). Catalysed by glutamate dehydrogenase (NAD(P)+): K0C01_01160, K0C01_11700.
* L-Glutamate => L-Glutamine. ATP + L-Glutamate + Ammonia <=> ADP + Orthophosphate + L-Glutamine (R00253, EC 6.3.1.2). Catalysed by glutamine synthetase: glnA (K0C01_04440), glnA (K0C01_05570), K0C01_11820.
* L-Glutamine => Ammonia + L-Glutamate. L-Glutamine + H2O <=> L-Glutamate + Ammonia (R00256, EC 3.5.1.2, 6.3.5.5). Catalysed by carbamoyl-phosphate synthase large subunit: carB (K0C01_00250); carbamoyl-phosphate synthase small subunit: carA (K0C01_04260); phosphoribosylformylglycinamidine synthase subunit PurQ / glutaminase: purQ (K0C01_07475).
* L-Glutamine => Carbamoyl phosphate. 2 ATP + L-Glutamine + HCO3- + H2O <=> 2 ADP + Orthophosphate + L-Glutamate + Carbamoyl phosphate (R00575, EC 6.3.5.5). Catalysed by carbamoyl-phosphate synthase large subunit: carB; carbamoyl-phosphate synthase small subunit: carA.
* L-Glutamine => D-Glucosamine 6-phosphate. L-Glutamine + D-Fructose 6-phosphate <=> L-Glutamate + D-Glucosamine 6-phosphate (R00768, EC 2.6.1.16). Catalysed by glutamine---fructose-6-phosphate transaminase (isomerizing): glmS (K0C01_02955).
* L-Glutamine => 5-Phosphoribosylamine. 5-Phosphoribosylamine + Diphosphate + L-Glutamate <=> L-Glutamine + 5-Phospho-alpha-D-ribose 1-diphosphate + H2O (R01072, EC 2.4.2.14). Catalysed by amidophosphoribosyltransferase: purF (K0C01_00720).
* (S)-1-Pyrroline-5-carboxylate <=> L-Glutamate. (S)-1-Pyrroline-5-carboxylate + NAD+ + 2 H2O <=> L-Glutamate + NADH + H+ (R00707, EC 1.2.1.88). Catalysed by 1-pyrroline-5-carboxylate dehydrogenase: K0C01_00170.
* (S)-1-Pyrroline-5-carboxylate <=> L-Glutamate. (S)-1-Pyrroline-5-carboxylate + NADP+ + 2 H2O <=> L-Glutamate + NADPH + H+ (R00708, EC 1.2.1.88). Catalysed by 1-pyrroline-5-carboxylate dehydrogenase: K0C01_00170.
* Pyruvate => L-Alanine. L-Alanine + NAD+ + H2O <=> Pyruvate + Ammonia + NADH + H+ (R00396, EC 1.4.1.1). Catalysed by alanine dehydrogenase: K0C01_05865.
* L-Alanine => Pyruvate. L-Alanine + Glyoxylate <=> Pyruvate + Glycine (R00369, EC 2.6.1.44). Catalysed by alanine-glyoxylate transaminase / serine-glyoxylate transaminase / serine-pyruvate transaminase: K0C01_04420.
* L-Aspartate <=> Oxaloacetate. L-Aspartate + 2-Oxoglutarate <=> Oxaloacetate + L-Glutamate (R00355, EC 2.6.1.1). Catalysed by aspartate aminotransferase: K0C01_01340, K0C01_06595.
* L-Aspartate => Oxaloacetate. L-Aspartate + H2O + Oxygen <=> Oxaloacetate + Ammonia + Hydrogen peroxide (R00357, EC 1.4.3.16). Catalysed by L-aspartate oxidase: K0C01_04915.
* L-Asparagine => L-Aspartate. L-Asparagine + H2O <=> L-Aspartate + Ammonia (R00485, EC 3.5.1.1). Catalysed by L-asparaginase / beta-aspartyl-peptidase: K0C01_05365.
* L-Aspartate <=> L-Asparagine. ATP + L-Aspartate + L-Glutamine + H2O <=> AMP + Diphosphate + L-Asparagine + L-Glutamate (R00578, EC 6.3.5.4). Catalysed by asparagine synthase (glutamine-hydrolysing): K0C01_00655.
* L-Aspartate => N6-(1,2-Dicarboxyethyl)-AMP. GTP + IMP + L-Aspartate <=> GDP + Orthophosphate + N6-(1,2-Dicarboxyethyl)-AMP (R01135, EC 6.3.4.4). Catalysed by adenylosuccinate synthase: K0C01_08475.
* N6-(1,2-Dicarboxyethyl)-AMP => Fumarate. N6-(1,2-Dicarboxyethyl)-AMP <=> Fumarate + AMP (R01083, EC 4.3.2.2). Catalysed by adenylosuccinate lyase: purB (K0C01_01745).
* L-Aspartate => N-Carbamoyl-L-aspartate. Carbamoyl phosphate + L-Aspartate <=> Orthophosphate + N-Carbamoyl-L-aspartate (R01397, EC 2.1.3.2). Catalysed by aspartate carbamoyltransferase catalytic subunit: pyrB (K0C01_01695); aspartate carbamoyltransferase regulatory subunit: pyrI (K0C01_01690).
* L-Aspartate => N-(L-Arginino)succinate. ATP + L-Citrulline + L-Aspartate <=> AMP + Diphosphate + N-(L-Arginino)succinate (R01954, EC 6.3.4.5). Catalysed by argininosuccinate synthase: K0C01_05810.
* N-(L-Arginino)succinate => Fumarate. N-(L-Arginino)succinate <=> Fumarate + L-Arginine (R01086, EC 4.3.2.1). Catalysed by argininosuccinate lyase: argH (K0C01_05805).
